One subsystem of GCA_000828055.2 (dienerlab/2026_strain_course), a genome-scale metabolic model of an organism or community that the file does not name: 4 reactions and 4 genes.

reaction | equation | compartment | EC | gene rule | PMID
ATP:nicotinamide-nucleotide adenylyltransferase | ATP + Nicotinamide ribonucleotide ⇌ PPi + NAD | cytosol | 2.7.7.1 | CP010523_2_3693 or CP010523_2_4391 | -
Nicotinate-nucleotide:pyrophosphate phosphoribosyltransferase (carboxylating) | H+ + PRPP + Quinolinate → PPi + CO2 + Nicotinate ribonucleotide | cytosol | 2.4.2.19 | CP010523_2_4263 | -
ATP:nicotinamide-nucleotide adenylyltransferase | ATP + Nicotinate ribonucleotide ⇌ PPi + Deamido-NAD | cytosol | 2.7.7.1 | CP010523_2_3693 or CP010523_2_4391 | -
deamido-NAD+:ammonia ligase (AMP-forming) | NH3 + ATP + Deamido-NAD → PPi + 2 H+ + AMP + NAD | cytosol | 6.3.1.5 | CP010523_2_3050 | -

Genes: CP010523_2_3693, CP010523_2_4391, CP010523_2_3050, CP010523_2_4263

Subsystem: NAD biosynthesis from 2-amino-3-carboxymuconate semialdehyde